# Cardiolipin Biosynthesis CL(16:0/18:1(9Z)/18:1(11Z)/20:4(5Z,8Z,11Z,14Z)) (SMP0077422, PW078438)

Organism: Bos taurus
Category: Metabolite Pathway / Metabolic
Propagated by homology from SMP0027225

## Summary
Cardiolipin (CL) is an important component of the inner mitochondrial membrane where it constitutes about 20% of the total lipid composition. It is essential for the optimal function of numerous enzymes that are involved in mitochondrial energy metabolism. (Wikipedia) Cardiolipin biosynthesis occurs mainly in the mitochondria, but there also exists an alternative synthesis route for CDP-diacylglycerol that takes place in the endoplasmic reticulum. This second route may supplement this pathway. All membrane-localized enzymes are coloured dark green in the image. First, dihydroxyacetone phosphate (or glycerone phosphate) from glycolysis is used by the cytosolic enzyme glycerol-3-phosphate dehydrogenase [NAD(+)] to synthesize sn-glycerol 3-phosphate. Second, the mitochondrial outer membrane enzyme glycerol-3-phosphate acyltransferase esterifies an acyl-group to the sn-1 position of sn-glycerol 3-phosphate to form 1-acyl-sn-glycerol 3-phosphate (lysophosphatidic acid or LPA). Third, the enzyme 1-acyl-sn-glycerol-3-phosphate acyltransferase converts LPA into phosphatidic acid (PA or 1,2-diacyl-sn-glycerol 3-phosphate) by esterifying an acyl-group to the sn-2 position of the glycerol backbone. PA is then transferred to the inner mitochondrial membrane to continue cardiolipin synthesis. Fourth, magnesium-dependent phosphatidate cytidylyltransferase catalyzes the conversion of PA into CDP-diacylglycerol. Fifth, CDP-diacylglycerol--glycerol-3-phosphate 3-phosphatidyltransferase synthesizes phosphatidylglycerophosphate (PGP). Sixth, phosphatidylglycerophosphatase and protein-tyrosine phosphatase dephosphorylates PGP to form phosphatidylglycerol (PG). Last, cardiolipin synthase catalyzes the synthesis of cardiolipin by transferring a phosphatidyl group from a second CDP-diacylglycerol to PG. It requires a divalent metal cation cofactor.

## Steps
1. NADH + Dihydroxyacetone phosphate + Hydrogen Ion => NAD + Glycerol 3-phosphate; enzyme: Glycerol-3-phosphate dehydrogenase [NAD(+)], cytoplasmic (GPD1)
2. Palmityl-CoA + Glycerol 3-phosphate => Coenzyme A + LPA(16:0/0:0); enzyme: Dihydroxyacetone phosphate acyltransferase (GNPAT)
3. Oleoyl-CoA + LPA(16:0/0:0) => Coenzyme A + PA(16:0/18:1(9Z)); enzyme: 1-acyl-sn-glycerol-3-phosphate acyltransferase delta (AGPAT4)
4. Transport: PA(16:0/18:1(9Z)) [Mitochondrial Outer Membrane] => PA(16:0/18:1(9Z)) [Mitochondrial Inner Membrane]
5. PA(16:0/18:1(9Z)) + Cytidine triphosphate => CDP-DG(16:0/18:1(9Z)) + Pyrophosphate; enzyme: Phosphatidate cytidylyltransferase 2 (CDS2); EC 2.7.7.41
6. CDP-DG(16:0/18:1(9Z)) + Glycerol 3-phosphate => Cytidine monophosphate + PGP(16:0/18:1(9Z)); enzyme: CDP-diacylglycerol--glycerol-3-phosphate 3-phosphatidyltransferase, mitochondrial (PGS1); EC 2.7.8.5
7. Water + PGP(16:0/18:1(9Z)) => PG(16:0/18:1(9Z)) + Phosphate; enzyme: Protein tyrosine phosphatase, mitochondrial 1 (PTPMT1)
8. CDP-DG(18:1(11Z)/20:4(5Z,8Z,11Z,14Z)) + PG(16:0/18:1(9Z)) => Cytidine monophosphate + CL(16:0/18:1(9Z)/18:1(11Z)/20:4(5Z,8Z,11Z,14Z)); enzyme: CRLS1 protein (CRLS1)

## Linked pathways
Glycolysis via Dihydroxyacetone phosphate

## Proteins
Glycerol-3-phosphate dehydrogenase [NAD(+)], cytoplasmic (GPD1, Q5EA88); Phosphatidate cytidylyltransferase 2 (CDS2, A0JNC1); Dihydroxyacetone phosphate acyltransferase (GNPAT, A4IF87); CDP-diacylglycerol--glycerol-3-phosphate 3-phosphatidyltransferase, mitochondrial (PGS1, Q2KJ28); CRLS1 protein (CRLS1, A5PJS7); Protein tyrosine phosphatase, mitochondrial 1 (PTPMT1, Q2NKZ7); 1-acyl-sn-glycerol-3-phosphate acyltransferase delta (AGPAT4, Q5E9R2)

## Metabolites
CDP-DG(16:0/18:1(9Z)); CDP-DG(18:1(11Z)/20:4(5Z,8Z,11Z,14Z)); CL(16:0/18:1(9Z)/18:1(11Z)/20:4(5Z,8Z,11Z,14Z)); Coenzyme A; Cytidine monophosphate; Cytidine triphosphate; Dihydroxyacetone phosphate; Glycerol 3-phosphate; Hydrogen Ion; LPA(16:0/0:0); NAD; NADH; Oleoyl-CoA; PA(16:0/18:1(9Z)); PG(16:0/18:1(9Z)); PGP(16:0/18:1(9Z)); Palmityl-CoA; Phosphate; Pyrophosphate; Water

## References
PMID 22409430, PMID 16305752, PMID 19393038